One subsystem of Lactobacillus gasseri 224-1 (Tjmoutinho/Lactobacillus), a genome-scale metabolic model of Lactobacillus gasseri: 5 reactions and 2 genes.
The model file names no subsystems; reactions are grouped by the subsystem or pathway that their identifiers have in BiGG, VMH, KEGG or MetaCyc, so a group may be only a fragment of its pathway.

- CO2 + 5-Hydroxykynurenamine <-> H+ + 5-Hydroxykynurenine in the cytosol. 5-Hydroxykynurenamine decarboxy-lyase (EC 4.1.1.28), encoded by 679196_._3_._peg_._1150.
- L-Tryptophan + H+ -> CO2 + Tryptamine in the cytosol. L-Tryptophan decarboxy-lyase (EC 4.1.1.105, 4.1.1.28), encoded by 679196_._3_._peg_._1150.
- H2O + NADP + 5-(2'-Formylethyl)-4,6-dihydroxypicolinate <-> NADPH + 2 H+ + 5-(2'-Carboxyethyl)-4,6-dihydroxypicolinate in the cytosol. rxn03366 (EC 1.2.1.-), encoded by 679196_._3_._peg_._1158.
- H2O + NAD + 5-(2'-Formylethyl)-4,6-dihydroxypicolinate <-> NADH + 2 H+ + 5-(2'-Carboxyethyl)-4,6-dihydroxypicolinate in the cytosol. rxn03365 (EC 1.2.1.-), encoded by 679196_._3_._peg_._1158.
- H+ + 5-Hydroxy-L-tryptophan <-> CO2 + Serotonin in the cytosol. 5-Hydroxy-L-tryptophan decarboxy-lyase (EC 4.1.1.28), encoded by 679196_._3_._peg_._1150.

Subsystem: Tryptophan metabolism